# Carbon metabolism - Pseudomonas sp. JY-Q
KEGG pathway psjy01200
Organism: Pseudomonas sp. JY-Q (Prokaryotes > Bacteria > other Gammaproteobacteria > Pseudomonas)
Genes are placed on KEGG's reference pathway by orthology. The organism may not use every step.
Class: Pathway map

Carbon metabolism is the most basic aspect of life. This map presents an overall view of central carbon metabolism, where the number of carbons is shown for each compound denoted by a circle, excluding a cofactor (CoA, CoM, THF, or THMPT) that is replaced by an asterisk. The map contains carbon utilization pathways of glycolysis (map00010), pentose phosphate pathway (map00030), and citrate cycle (map00020), and six known carbon fixation pathways (map00710 and map00720) as well as some pathways of methane metabolism (map00680). The six carbon fixation pathways are: (1) reductive pentose phosphate cycle (Calvin cycle) in plants and cyanobacteria that perform oxygenic photosynthesis, (2) reductive citrate cycle in photosynthetic green sulfur bacteria and some chemolithoautotrophs, (3) 3-hydroxypropionate bi-cycle in photosynthetic green nonsulfur bacteria, two variants of 4-hydroxybutyrate pathways in Crenarchaeota called (4) hydroxypropionate-hydroxybutyrate cycle and (5) dicarboxylate-hydroxybutyrate cycle, and (6) reductive acetyl-CoA pathway in methanogenic bacteria.

[Pentose phosphate pathway (Pentose phosphate cycle) (module M00004, complete in this genome)]
Step 1: beta-D-Glucose 6-phosphate => D-Glucono-1,5-lactone 6-phosphate. beta-D-Glucose 6-phosphate + NADP+ <=> D-Glucono-1,5-lactone 6-phosphate + NADPH + H+ (R02736, EC 1.1.1.363, 1.1.1.49). Catalysed by glucose-6-phosphate 1-dehydrogenase: AA098_00225, AA098_18370, AA098_22315. Alternatively: beta-D-Glucose 6-phosphate + NAD+ <=> D-Glucono-1,5-lactone 6-phosphate + NADH + H+ (R10907, EC 1.1.1.363). Catalysed by glucose-6-phosphate 1-dehydrogenase: AA098_00225, AA098_18370, AA098_22315.
Step 2: D-Glucono-1,5-lactone 6-phosphate => 6-Phospho-D-gluconate. D-Glucono-1,5-lactone 6-phosphate + H2O <=> 6-Phospho-D-gluconate (R02035, EC 3.1.1.31). Catalysed by 6-phosphogluconolactonase: AA098_22310; 6-phosphogluconolactonase: AA098_08640.
Step 3: 6-Phospho-D-gluconate => D-Ribulose 5-phosphate. 6-Phospho-D-gluconate + NADP+ <=> D-Ribulose 5-phosphate + CO2 + NADPH + H+ (R01528, EC 1.1.1.44). Catalysed by 6-phosphogluconate dehydrogenase: AA098_18375. Alternatively: 6-Phospho-D-gluconate + NAD+ <=> D-Ribulose 5-phosphate + CO2 + NADH + H+ (R10221, EC 1.1.1.343). Catalysed by 6-phosphogluconate dehydrogenase: AA098_18375.
Step 4: D-Ribulose 5-phosphate <=> D-Xylulose 5-phosphate (R01529, EC 5.1.3.1). Catalysed by ribulose-phosphate 3-epimerase: AA098_25510.
Step 5: From the product of step 3: D-Ribulose 5-phosphate <=> D-Ribose 5-phosphate. D-Ribose 5-phosphate <=> D-Ribulose 5-phosphate (R01056, EC 5.3.1.6). Catalysed by ribose 5-phosphate isomerase A: AA098_01225.
Step 6: D-Ribose 5-phosphate + D-Xylulose 5-phosphate <=> Sedoheptulose 7-phosphate + D-Glyceraldehyde 3-phosphate. Sedoheptulose 7-phosphate + D-Glyceraldehyde 3-phosphate <=> D-Ribose 5-phosphate + D-Xylulose 5-phosphate (R01641, EC 2.2.1.1). Catalysed by transketolase: AA098_02170, AA098_07655.
Step 7: Sedoheptulose 7-phosphate + D-Glyceraldehyde 3-phosphate <=> D-Erythrose 4-phosphate + D-Fructose 6-phosphate (R08575, EC 2.2.1.2). Catalysed by transaldolase: AA098_09290.
Step 8: D-Erythrose 4-phosphate + D-Xylulose 5-phosphate <=> D-Fructose 6-phosphate + D-Glyceraldehyde 3-phosphate. D-Fructose 6-phosphate + D-Glyceraldehyde 3-phosphate <=> D-Erythrose 4-phosphate + D-Xylulose 5-phosphate (R01067, EC 2.2.1.1). Catalysed by transketolase: AA098_02170, AA098_07655.
Step 9: D-Fructose 6-phosphate <=> alpha-D-Glucose 6-phosphate. alpha-D-Glucose 6-phosphate <=> D-Fructose 6-phosphate (R13199, EC 5.3.1.9). Catalysed by glucose-6-phosphate isomerase: AA098_04355.
Step 10: alpha-D-Glucose 6-phosphate <=> beta-D-Glucose 6-phosphate (R02739, EC 5.3.1.9). Catalysed by glucose-6-phosphate isomerase: AA098_04355.

[Citrate cycle (TCA cycle, Krebs cycle) (module M00009, complete in this genome)]
Step 1: Acetyl-CoA + Oxaloacetate <=> Citrate. Citrate + CoA <=> Acetyl-CoA + H2O + Oxaloacetate (R00351, EC 2.3.3.1, 2.3.3.5). Catalysed by citrate synthase: gltA (AA098_19220); 2-methylcitrate synthase: AA098_10040.
Step 2: Citrate => Isocitrate. Citrate <=> cis-Aconitate + H2O (R01325, EC 4.2.1.3). Catalysed by aconitate hydratase: AA098_09015; aconitate hydratase 2 / 2-methylisocitrate dehydratase: AA098_10060. Then: Isocitrate <=> cis-Aconitate + H2O (R01900, EC 4.2.1.3). Catalysed by aconitate hydratase: AA098_09015; aconitate hydratase 2 / 2-methylisocitrate dehydratase: AA098_10060. Alternatively: Citrate <=> Isocitrate (R01324, EC 4.2.1.3). Catalysed by aconitate hydratase: AA098_09015; aconitate hydratase 2 / 2-methylisocitrate dehydratase: AA098_10060.
Step 3: Isocitrate => 2-Oxoglutarate. Isocitrate + NADP+ <=> Oxalosuccinate + NADPH + H+ (R01899, EC 1.1.1.42). Catalysed by isocitrate dehydrogenase: AA098_18240, AA098_18245. Then: Oxalosuccinate <=> 2-Oxoglutarate + CO2 (R00268, EC 1.1.1.42). Catalysed by isocitrate dehydrogenase: AA098_18240, AA098_18245. Alternatively: Isocitrate + NADP+ <=> 2-Oxoglutarate + CO2 + NADPH + H+ (R00267, EC 1.1.1.42). Catalysed by isocitrate dehydrogenase: AA098_18240, AA098_18245.
Step 4: 2-Oxoglutarate + Enzyme N6-(lipoyl)lysine => [Dihydrolipoyllysine-residue succinyltransferase] S-succinyldihydrolipoyllysine. 2-Oxoglutarate + Thiamin diphosphate <=> 3-Carboxy-1-hydroxypropyl-ThPP + CO2 (R00621, EC 1.2.4.2). Catalysed by 2-oxoglutarate dehydrogenase E1 component: AA098_19195. Then: 3-Carboxy-1-hydroxypropyl-ThPP + Enzyme N6-(lipoyl)lysine <=> [Dihydrolipoyllysine-residue succinyltransferase] S-succinyldihydrolipoyllysine + Thiamin diphosphate (R03316, EC 1.2.4.2). Catalysed by 2-oxoglutarate dehydrogenase E1 component: AA098_19195. Alternatively: 2-Oxoglutarate + Enzyme N6-(lipoyl)lysine <=> [Dihydrolipoyllysine-residue succinyltransferase] S-succinyldihydrolipoyllysine + CO2 (R01700, EC 1.2.4.2). Catalysed by 2-oxoglutarate dehydrogenase E1 component: AA098_19195.
Step 5: [Dihydrolipoyllysine-residue succinyltransferase] S-succinyldihydrolipoyllysine => Succinyl-CoA + Enzyme N6-(dihydrolipoyl)lysine. Succinyl-CoA + Enzyme N6-(dihydrolipoyl)lysine <=> CoA + [Dihydrolipoyllysine-residue succinyltransferase] S-succinyldihydrolipoyllysine (R02570, EC 2.3.1.61). Catalysed by 2-oxoglutarate dehydrogenase E2 component (dihydrolipoamide succinyltransferase): AA098_19190.
Step 6: Enzyme N6-(dihydrolipoyl)lysine => Enzyme N6-(lipoyl)lysine. Enzyme N6-(dihydrolipoyl)lysine + NAD+ <=> Enzyme N6-(lipoyl)lysine + NADH + H+ (R07618, EC 1.8.1.4). Catalysed by dihydrolipoyl dehydrogenase: AA098_00150, AA098_19185, AA098_20080.
Step 7: Succinyl-CoA <=> Succinate. ATP + Succinate + CoA <=> ADP + Orthophosphate + Succinyl-CoA (R00405, EC 6.2.1.5). Catalysed by succinyl-CoA synthetase alpha subunit: AA098_19175; succinyl-CoA synthetase beta subunit: sucC (AA098_19180). Alternatively: Succinyl-CoA + Acetate <=> Acetyl-CoA + Succinate (R10343, EC 2.8.3.18). Catalysed by succinyl-CoA:acetate CoA-transferase: AA098_26890.
Step 8: Succinate <=> Fumarate. Quinone + Succinate <=> Hydroquinone + Fumarate (R02164, EC 1.3.5.1). Catalysed by succinate dehydrogenase flavoprotein subunit: sdhA (AA098_19205); succinate dehydrogenase iron-sulfur subunit: sdhB (AA098_19200); succinate dehydrogenase cytochrome b subunit: AA098_19215; succinate dehydrogenase membrane anchor subunit: AA098_19210.
Step 9: Fumarate <=> (S)-Malate. (S)-Malate <=> Fumarate + H2O (R01082, EC 4.2.1.2). Catalysed by fumarate hydratase, class I: AA098_22950; fumarate hydratase, class II: AA098_07420, aspA (AA098_22700).
Step 10: (S)-Malate => Oxaloacetate. (S)-Malate + NAD+ <=> Oxaloacetate + NADH + H+ (R00342, EC 1.1.1.37). Catalysed by malate dehydrogenase: AA098_24115. Alternatively: (S)-Malate + Quinone <=> Oxaloacetate + Hydroquinone (R00361, EC 1.1.5.4). Catalysed by malate dehydrogenase (quinone): AA098_20845, AA098_23685.

[Methylcitrate cycle (module M00982, complete in this genome)]
Step 1: Oxaloacetate + Propanoyl-CoA <=> 2-Methylcitrate. 2-Methylcitrate + CoA <=> Propanoyl-CoA + Oxaloacetate + H2O (R00931, EC 2.3.3.5). Catalysed by 2-methylcitrate synthase: AA098_10040.
Step 2: 2-Methylcitrate => 2-Methyl-trans-aconitate. 2-Methylcitrate <=> 2-Methyl-trans-aconitate + H2O (R11263, EC 4.2.1.117). Catalysed by 2-methylcitrate dehydratase (2-methyl-trans-aconitate forming): AA098_10045.
Step 3: 2-Methyl-trans-aconitate <=> (Z)-But-2-ene-1,2,3-tricarboxylate (R11264, EC 5.3.3.-). Catalysed by 2-methylaconitate isomerase: AA098_10050.
* Alternative to steps 2-3: 2-Methylcitrate => (Z)-But-2-ene-1,2,3-tricarboxylate. 2-Methylcitrate <=> (Z)-But-2-ene-1,2,3-tricarboxylate + H2O (R04424, EC 4.2.1.79). Catalysed by 2-methylcitrate dehydratase: prpD (AA098_10055).
Step 4: (Z)-But-2-ene-1,2,3-tricarboxylate <=> (2S,3R)-3-Hydroxybutane-1,2,3-tricarboxylate. (2S,3R)-3-Hydroxybutane-1,2,3-tricarboxylate <=> (Z)-But-2-ene-1,2,3-tricarboxylate + H2O (R04425, EC 4.2.1.99). Catalysed by aconitate hydratase 2 / 2-methylisocitrate dehydratase: AA098_10060; aconitate hydratase A / 2-methylisocitrate dehydratase: AA098_09015.
Step 5: (2S,3R)-3-Hydroxybutane-1,2,3-tricarboxylate <=> Succinate. (2S,3R)-3-Hydroxybutane-1,2,3-tricarboxylate <=> Pyruvate + Succinate (R00409, EC 4.1.3.30). Catalysed by isocitrate/methylisocitrate lyase: AA098_18770; methylisocitrate lyase: prpB (AA098_10035).
Step 6: Succinate <=> Fumarate. Reaction R02164 (sdhA, sdhB, AA098_19215, AA098_19210), as in step 8 of module M00009.
Step 7: Fumarate <=> (S)-Malate. Reaction R01082 (AA098_22950, AA098_07420, aspA), as in step 9 of module M00009.
Step 8: (S)-Malate => Oxaloacetate. Reaction R00342 (AA098_24115), as in step 10 of module M00009. Alternatively: Reaction R00361 (AA098_20845, AA098_23685), as in step 10 of module M00009.

[Glycolysis, core module involving three-carbon compounds (module M00002, complete in this genome)]
Step 1: Glycerone phosphate <=> D-Glyceraldehyde 3-phosphate. D-Glyceraldehyde 3-phosphate <=> Glycerone phosphate (R01015, EC 5.3.1.1). Catalysed by triosephosphate isomerase (TIM): AA098_04270.
Step 2: D-Glyceraldehyde 3-phosphate <=> 3-Phospho-D-glyceroyl phosphate. D-Glyceraldehyde 3-phosphate + Orthophosphate + NAD+ <=> 3-Phospho-D-glyceroyl phosphate + NADH + H+ (R01061, EC 1.2.1.12). Catalysed by glyceraldehyde 3-phosphate dehydrogenase (phosphorylating): AA098_09195, gapA (AA098_22380).
Step 3: 3-Phospho-D-glyceroyl phosphate <=> 3-Phospho-D-glycerate. ATP + 3-Phospho-D-glycerate <=> ADP + 3-Phospho-D-glyceroyl phosphate (R01512, EC 2.7.2.3). Catalysed by phosphoglycerate kinase: AA098_02180.
Step 4: 3-Phospho-D-glycerate <=> 2-Phospho-D-glycerate. 2-Phospho-D-glycerate <=> 3-Phospho-D-glycerate (R01518, EC 5.4.2.12). Catalysed by 2,3-bisphosphoglycerate-independent phosphoglycerate mutase: AA098_01700.
Step 5: 2-Phospho-D-glycerate <=> Phosphoenolpyruvate. 2-Phospho-D-glycerate <=> Phosphoenolpyruvate + H2O (R00658, EC 4.2.1.11). Catalysed by enolase 1/2/3: eno (AA098_06375).
Step 6: Phosphoenolpyruvate => Pyruvate. ATP + Pyruvate <=> ADP + Phosphoenolpyruvate (R00200, EC 2.7.1.40). Catalysed by pyruvate kinase: AA098_05380.

[Glyoxylate cycle (module M00012, complete in this genome)]
Step 1: Acetyl-CoA + Oxaloacetate <=> Citrate. Reaction R00351 (gltA, AA098_10040), as in step 1 of module M00009.
Step 2: Citrate => cis-Aconitate. Reaction R01325 (AA098_09015, AA098_10060), as in step 2 of module M00009.
Step 3: cis-Aconitate => Isocitrate. Reaction R01900 (AA098_09015, AA098_10060), as in step 2 of module M00009.
Step 4: Isocitrate => Glyoxylate. Isocitrate <=> Succinate + Glyoxylate (R00479, EC 4.1.3.1). Catalysed by isocitrate/methylisocitrate lyase: AA098_18770.
Step 5: Acetyl-CoA + Glyoxylate <=> (S)-Malate. (S)-Malate + CoA <=> Acetyl-CoA + H2O + Glyoxylate (R00472, EC 2.3.3.9). Catalysed by malate synthase: AA098_25800.
Step 6: (S)-Malate <=> Oxaloacetate. Reaction R00342 (AA098_24115), as in step 10 of module M00009.

[Entner-Doudoroff pathway, glucose-6P => glyceraldehyde-3P + pyruvate (module M00008, complete in this genome)]
Step 1: beta-D-Glucose 6-phosphate => D-Glucono-1,5-lactone 6-phosphate. Reaction R02736 (AA098_00225, AA098_18370, AA098_22315), as in step 1 of module M00004.
Step 2: D-Glucono-1,5-lactone 6-phosphate => 6-Phospho-D-gluconate. Reaction R02035 (AA098_22310, AA098_08640), as in step 2 of module M00004.
Step 3: 6-Phospho-D-gluconate => 2-Dehydro-3-deoxy-6-phospho-D-gluconate. 6-Phospho-D-gluconate <=> 2-Dehydro-3-deoxy-6-phospho-D-gluconate + H2O (R02036, EC 4.2.1.12). Catalysed by phosphogluconate dehydratase: AA098_22375.
Step 4: 2-Dehydro-3-deoxy-6-phospho-D-gluconate <=> D-Glyceraldehyde 3-phosphate + Pyruvate (R05605, EC 4.1.2.14). Catalysed by 2-dehydro-3-deoxyphosphogluconate aldolase / (4S)-4-hydroxy-2-oxoglutarate aldolase: AA098_22305.

[Glycine cleavage system (module M00621, complete in this genome)]
Step 1: Glycine + Lipoylprotein <=> [Protein]-S8-aminomethyldihydrolipoyllysine + CO2 (R03425, EC 1.4.4.2). Catalysed by glycine cleavage system P protein (glycine dehydrogenase): AA098_01015, AA098_22490.
Step 2: [Protein]-S8-aminomethyldihydrolipoyllysine + Tetrahydrofolate <=> Dihydrolipoylprotein + 5,10-Methylenetetrahydrofolate + Ammonia (R04125, EC 2.1.2.10). Catalysed by glycine cleavage system T protein (aminomethyltransferase): AA098_01005, gcvT (AA098_22500).
Step 3: Dihydrolipoylprotein => Lipoylprotein. Dihydrolipoylprotein + NAD+ <=> Lipoylprotein + NADH + H+ (R03815, EC 1.8.1.4). Catalysed by dihydrolipoyl dehydrogenase: AA098_00150, AA098_19185, AA098_20080.
Step 4: From the substrate of step 2: Glycine + Tetrahydrofolate => Ammonia + 5,10-Methylenetetrahydrofolate. Glycine + Tetrahydrofolate + NAD+ <=> 5,10-Methylenetetrahydrofolate + Ammonia + CO2 + NADH + H+ (R01221, EC 1.4.1.27). Catalysed by glycine cleavage system P protein (glycine dehydrogenase): AA098_01015, AA098_22490; dihydrolipoyl dehydrogenase: AA098_00150, AA098_19185, AA098_20080; glycine cleavage system T protein (aminomethyltransferase): AA098_01005, gcvT; glycine cleavage system H protein: AA098_01010, AA098_22485.

[Serine biosynthesis, glycerate-3P => serine (module M00020, complete in this genome)]
Step 1: 3-Phospho-D-glycerate => 3-Phosphonooxypyruvate. 3-Phospho-D-glycerate + NAD+ <=> 3-Phosphonooxypyruvate + NADH + H+ (R01513, EC 1.1.1.95). Catalysed by D-3-phosphoglycerate dehydrogenase / 2-oxoglutarate reductase: AA098_01200, AA098_11325, AA098_14880.
Step 2: 3-Phosphonooxypyruvate => O-Phospho-L-serine. O-Phospho-L-serine + 2-Oxoglutarate <=> 3-Phosphonooxypyruvate + L-Glutamate (R04173, EC 2.6.1.52). Catalysed by phosphoserine aminotransferase: AA098_07485.
Step 3: O-Phospho-L-serine => L-Serine. O-Phospho-L-serine + H2O <=> L-Serine + Orthophosphate (R00582, EC 3.1.3.3). Catalysed by phosphoserine phosphatase: AA098_02435.

[Cysteine biosynthesis, serine => cysteine (module M00021, complete in this genome)]
Step 1: L-Serine => O-Acetyl-L-serine. L-Serine + Acetyl-CoA <=> O-Acetyl-L-serine + CoA (R00586, EC 2.3.1.30). Catalysed by serine O-acetyltransferase: AA098_13635, AA098_21875, AA098_23245, AA098_26490.
Step 2: O-Acetyl-L-serine + Hydrogen sulfide => L-Cysteine. O-Acetyl-L-serine + Hydrogen sulfide <=> L-Cysteine + Acetate (R00897, EC 2.5.1.47). Catalysed by cysteine synthase: AA098_20645.

[Reductive pentose phosphate cycle (Calvin cycle) (module M00165, partly present)]
Step 1: CO2 + D-Ribulose 1,5-bisphosphate => 3-Phospho-D-glycerate. Reaction R00024. No gene is listed for this step.
Step 2: 3-Phospho-D-glycerate <=> 3-Phospho-D-glyceroyl phosphate. Reaction R01512 (AA098_02180), as in step 3 of module M00002.
Step 3: 3-Phospho-D-glyceroyl phosphate <=> D-Glyceraldehyde 3-phosphate. Reaction R01061 (AA098_09195, gapA), as in step 2 of module M00002.
Step 4: D-Glyceraldehyde 3-phosphate <=> Glycerone phosphate. Reaction R01015 (AA098_04270), as in step 1 of module M00002.
Step 5: D-Glyceraldehyde 3-phosphate + Glycerone phosphate <=> D-Fructose 1,6-bisphosphate. D-Fructose 1,6-bisphosphate <=> Glycerone phosphate + D-Glyceraldehyde 3-phosphate (R01068, EC 4.1.2.13). Catalysed by fructose-bisphosphate aldolase, class II: AA098_02195.
Step 6: D-Fructose 1,6-bisphosphate => D-Fructose 6-phosphate. D-Fructose 1,6-bisphosphate + H2O <=> D-Fructose 6-phosphate + Orthophosphate (R00762, EC 3.1.3.11). Catalysed by fructose-1,6-bisphosphatase I: AA098_01765.
Step 7: D-Fructose 6-phosphate + D-Glyceraldehyde 3-phosphate <=> D-Erythrose 4-phosphate + D-Xylulose 5-phosphate. Reaction R01067 (AA098_02170, AA098_07655), as in step 8 of module M00004.
Step 8: D-Erythrose 4-phosphate + Glycerone phosphate => Sedoheptulose 1,7-bisphosphate. Sedoheptulose 1,7-bisphosphate <=> Glycerone phosphate + D-Erythrose 4-phosphate (R01829, EC 4.1.2.13). Catalysed by fructose-bisphosphate aldolase, class II: AA098_02195.
Step 9: From the product of step 7: D-Erythrose 4-phosphate + D-Fructose 6-phosphate <=> Sedoheptulose 7-phosphate + D-Glyceraldehyde 3-phosphate. Reaction R08575 (AA098_09290), as in step 7 of module M00004.
Step 10: From the product of step 8: Sedoheptulose 1,7-bisphosphate => Sedoheptulose 7-phosphate. Reaction R01845. No gene is listed for this step.
Step 11: Sedoheptulose 7-phosphate + D-Glyceraldehyde 3-phosphate <=> D-Ribose 5-phosphate + D-Xylulose 5-phosphate. Reaction R01641 (AA098_02170, AA098_07655), as in step 6 of module M00004.
Step 12: D-Ribose 5-phosphate <=> D-Ribulose 5-phosphate. Reaction R01056 (AA098_01225), as in step 5 of module M00004.
Step 13: From the product of step 11: D-Xylulose 5-phosphate <=> D-Ribulose 5-phosphate. Reaction R01529 (AA098_25510), as in step 4 of module M00004.
Step 14: D-Ribulose 5-phosphate => D-Ribulose 1,5-bisphosphate. Reaction R01523. No gene is listed for this step.

[Reductive citrate cycle (Arnon-Buchanan cycle) (module M00173, partly present)]
Step 1: Acetyl-CoA <=> Pyruvate. Reaction R01196 or R10866. No gene is listed for this step.
Step 2: Pyruvate => Phosphoenolpyruvate. ATP + Pyruvate + H2O <=> AMP + Phosphoenolpyruvate + Orthophosphate (R00199, EC 2.7.9.2). Catalysed by pyruvate, water dikinase: AA098_08865.
Step 3: Phosphoenolpyruvate => Oxaloacetate. Orthophosphate + Oxaloacetate <=> H2O + Phosphoenolpyruvate + CO2 (R00345, EC 4.1.1.31). Catalysed by phosphoenolpyruvate carboxylase: AA098_06120.
* Alternative to steps 2-3: Pyruvate => Oxaloacetate. ATP + Pyruvate + HCO3- <=> ADP + Orthophosphate + Oxaloacetate (R00344, EC 6.4.1.1). Catalysed by pyruvate carboxylase subunit A: AA098_00240; pyruvate carboxylase subunit B: AA098_00245.
Step 4: Oxaloacetate <=> (S)-Malate. Reaction R00342 (AA098_24115), as in step 10 of module M00009.
Step 5: (S)-Malate <=> Fumarate. Reaction R01082 (AA098_22950, AA098_07420, aspA), as in step 9 of module M00009.
Step 6: Fumarate <=> Succinate. Reaction R02164 (sdhA, sdhB, AA098_19215, AA098_19210), as in step 8 of module M00009.
Step 7: Succinate <=> Succinyl-CoA. Reaction R00405 (AA098_19175, sucC), as in step 7 of module M00009.
Step 8: Succinyl-CoA <=> 2-Oxoglutarate. Reaction R01197. No gene is listed for this step.
Step 9: 2-Oxoglutarate <=> Isocitrate. Reaction R00267 (AA098_18240, AA098_18245), as in step 3 of module M00009.
Step 10: Isocitrate => cis-Aconitate. Reaction R01900 (AA098_09015, AA098_10060), as in step 2 of module M00009.
Step 11: cis-Aconitate => Citrate. Reaction R01325 (AA098_09015, AA098_10060), as in step 2 of module M00009.
Step 12: Citrate => (3S)-Citryl-CoA. Reaction R01322. No gene is listed for this step.
Step 13: (3S)-Citryl-CoA => Oxaloacetate + Acetyl-CoA. Reaction R00354. No gene is listed for this step.

[Formaldehyde assimilation, serine pathway (module M00346, partly present)]
Step 1: Glycine => L-Serine. 5,10-Methylenetetrahydrofolate + Glycine + H2O <=> Tetrahydrofolate + L-Serine (R00945, EC 2.1.2.1). Catalysed by glycine hydroxymethyltransferase: glyA (AA098_24090), glyA (AA098_25980).
Step 2: L-Serine => Hydroxypyruvate. Reaction R00588. No gene is listed for this step.
Step 3: Hydroxypyruvate => D-Glycerate. D-Glycerate + NAD+ <=> Hydroxypyruvate + NADH + H+ (R01388, EC 1.1.1.29). Catalysed by glycerate dehydrogenase: AA098_14935, AA098_23625.
Step 4: D-Glycerate => 2-Phospho-D-glycerate. Reaction R08572. No gene is listed for this step.
Step 5: 2-Phospho-D-glycerate <=> Phosphoenolpyruvate. Reaction R00658 (eno), as in step 5 of module M00002.
Step 6: Phosphoenolpyruvate => Oxaloacetate. Reaction R00345 (AA098_06120), as in step 3 of module M00173.
Step 7: Oxaloacetate <=> (S)-Malate. Reaction R00342 (AA098_24115), as in step 10 of module M00009.
Step 8: (S)-Malate => L-Malyl-CoA. Reaction R01256. No gene is listed for this step.
Step 9: L-Malyl-CoA <=> Glyoxylate. Reaction R00473. No gene is listed for this step.
Step 10: Glyoxylate => Glycine. Reaction R00588. No gene is listed for this step.

[Further reactions]
* Acetyl-CoA => Malonyl-CoA. ATP + Acetyl-CoA + HCO3- <=> ADP + Orthophosphate + Malonyl-CoA (R00742, EC 6.4.1.2). Catalysed by acetyl-CoA carboxylase, biotin carboxylase subunit: AA098_18595, AA098_24620; acetyl-CoA carboxylase carboxyl transferase subunit alpha: AA098_06355; acetyl-CoA carboxylase carboxyl transferase subunit beta: AA098_08495; acetyl-CoA carboxylase biotin carboxyl carrier protein: AA098_18590, AA098_18600, AA098_24615.
* 3-Hydroxypropionyl-CoA => Propenoyl-CoA. 3-Hydroxypropionyl-CoA <=> Propenoyl-CoA + H2O (R03045, EC 4.2.1.17). Catalysed by 3-hydroxyacyl-CoA dehydrogenase / enoyl-CoA hydratase / 3-hydroxybutyryl-CoA epimerase / enoyl-CoA isomerase: fadB (AA098_09130).
* Crotonoyl-CoA <=> (S)-3-Hydroxybutanoyl-CoA. (S)-3-Hydroxybutanoyl-CoA <=> Crotonoyl-CoA + H2O (R03026, EC 4.2.1.17). Catalysed by 3-hydroxyacyl-CoA dehydrogenase / enoyl-CoA hydratase / 3-hydroxybutyryl-CoA epimerase / enoyl-CoA isomerase: fadB.
* (S)-3-Hydroxybutanoyl-CoA <=> Acetoacetyl-CoA. (S)-3-Hydroxybutanoyl-CoA + NAD+ <=> Acetoacetyl-CoA + NADH + H+ (R01975, EC 1.1.1.35). Catalysed by 3-hydroxyacyl-CoA dehydrogenase / enoyl-CoA hydratase / 3-hydroxybutyryl-CoA epimerase / enoyl-CoA isomerase: fadB.
* Acetoacetyl-CoA <=> Acetyl-CoA. 2 Acetyl-CoA <=> CoA + Acetoacetyl-CoA (R00238, EC 2.3.1.9). Catalysed by acetyl-CoA C-acetyltransferase: AA098_04720, AA098_09555, AA098_17285, AA098_24500.
* alpha-D-Glucose => alpha-D-Glucose 6-phosphate. ATP + alpha-D-Glucose <=> ADP + alpha-D-Glucose 6-phosphate (R01786, EC 2.7.1.2). Catalysed by glucokinase: AA098_22370.
* Hydrogen peroxide => Oxygen. 2 Hydrogen peroxide <=> Oxygen + 2 H2O (R00009, EC 1.11.1.6). Catalysed by catalase: AA098_12520, AA098_25030, katE (AA098_27090).
* Acetyl phosphate <=> Acetyl-CoA. Acetyl-CoA + Orthophosphate <=> CoA + Acetyl phosphate (R00230, EC 2.3.1.8). Catalysed by phosphate acetyltransferase: AA098_23570.
* Acetate => Acetyl-CoA. ATP + Acetate + CoA <=> AMP + Diphosphate + Acetyl-CoA (R00235, EC 6.2.1.1). Catalysed by acetyl-CoA synthetase: AA098_04350, AA098_09545, AA098_20230.
* 10-Formyltetrahydrofolate => 5,10-Methenyltetrahydrofolate. 5,10-Methenyltetrahydrofolate + H2O <=> 10-Formyltetrahydrofolate + H+ (R01655, EC 3.5.4.9). Catalysed by methylenetetrahydrofolate dehydrogenase (NADP+) / methenyltetrahydrofolate cyclohydrolase: AA098_09835, AA098_17880.
* 5,10-Methenyltetrahydrofolate => 5,10-Methylenetetrahydrofolate. 5,10-Methylenetetrahydrofolate + NADP+ <=> 5,10-Methenyltetrahydrofolate + NADPH (R01220, EC 1.5.1.5). Catalysed by methylenetetrahydrofolate dehydrogenase (NADP+) / methenyltetrahydrofolate cyclohydrolase: AA098_09835, AA098_17880.
* 5,10-Methylenetetrahydrofolate => 5-Methyltetrahydrofolate. 5-Methyltetrahydrofolate + NAD+ <=> 5,10-Methylenetetrahydrofolate + NADH + H+ (R07168, EC 1.5.1.54). Catalysed by methylenetetrahydrofolate reductase (NADH): AA098_02095, AA098_04710.
* Propanoyl-CoA => Propenoyl-CoA. Electron-transferring flavoprotein + Propanoyl-CoA <=> Reduced electron-transferring flavoprotein + Propenoyl-CoA (R04432, EC 1.3.8.1). Catalysed by butyryl-CoA dehydrogenase: AA098_09560.
* 3-Oxopropanoate => Acetyl-CoA. 3-Oxopropanoate + CoA + NAD+ <=> Acetyl-CoA + CO2 + NADH + H+ (R00705, EC 1.2.1.18, 1.2.1.27). Catalysed by malonate-semialdehyde dehydrogenase (acetylating) / methylmalonate-semialdehyde dehydrogenase: AA098_04555, AA098_24425.
* 3-Oxopropanoate => Acetyl-CoA. 3-Oxopropanoate + CoA + NADP+ <=> Acetyl-CoA + CO2 + NADPH + H+ (R00706, EC 1.2.1.18). Catalysed by malonate-semialdehyde dehydrogenase (acetylating) / methylmalonate-semialdehyde dehydrogenase: AA098_04555, AA098_24425.
* Oxaloacetate => Phosphoenolpyruvate. ATP + Oxaloacetate <=> ADP + Phosphoenolpyruvate + CO2 (R00341, EC 4.1.1.49). Catalysed by phosphoenolpyruvate carboxykinase (ATP): AA098_26365.
* (S)-Malate <=> Pyruvate + CO2. (S)-Malate + NADP+ <=> Pyruvate + CO2 + NADPH + H+ (R00216, EC 1.1.1.40). Catalysed by malate dehydrogenase (oxaloacetate-decarboxylating)(NADP+): AA098_01555.
* D-Ribose 5-phosphate <=> 5-Phospho-alpha-D-ribose 1-diphosphate. ATP + D-Ribose 5-phosphate <=> AMP + 5-Phospho-alpha-D-ribose 1-diphosphate (R01049, EC 2.7.6.1). Catalysed by ribose-phosphate pyrophosphokinase: AA098_16090, AA098_23805.
* Pyruvate => Acetyl-CoA. Pyruvate + CoA + NAD+ <=> Acetyl-CoA + CO2 + NADH + H+ (R00209, EC 1.2.1.104). Catalysed by pyruvate dehydrogenase E1 component: aceE (AA098_25890); dihydrolipoyl dehydrogenase: AA098_00150, AA098_19185, AA098_20080; pyruvate dehydrogenase E2 component (dihydrolipoyllysine-residue acetyltransferase): AA098_24645, AA098_25895.
* Succinate semialdehyde <=> 4-Hydroxybutanoic acid. 4-Hydroxybutanoic acid + NAD+ <=> Succinate semialdehyde + NADH + H+ (R01644, EC 1.1.1.61). Catalysed by 4-hydroxybutyrate dehydrogenase: AA098_16605.
* Crotonoyl-CoA => Butanoyl-CoA. Butanoyl-CoA + NAD+ <=> Crotonoyl-CoA + NADH + H+ (R01171, EC 1.3.1.44). Catalysed by enoyl-[acyl-carrier protein] reductase / trans-2-enoyl-CoA reductase (NAD+): AA098_04725.
* Butanoyl-CoA => Crotonoyl-CoA. Butanoyl-CoA + FAD <=> FADH2 + Crotonoyl-CoA (R01175, EC 1.3.8.1). Catalysed by butyryl-CoA dehydrogenase: AA098_09560.
* (S)-3-Hydroxybutanoyl-CoA <=> Acetoacetyl-CoA. (S)-3-Hydroxybutanoyl-CoA + NADP+ <=> Acetoacetyl-CoA + NADPH + H+ (R01976, EC 1.1.1.157). Catalysed by 3-hydroxybutyryl-CoA dehydrogenase: AA098_14255, AA098_17290.
* D-Glyceraldehyde 3-phosphate => 3-Phospho-D-glycerate. D-Glyceraldehyde 3-phosphate + NADP+ + H2O <=> 3-Phospho-D-glycerate + NADPH + H+ (R01058, EC 1.2.1.9). Catalysed by glyceraldehyde-3-phosphate dehydrogenase (NADP+): AA098_15510.
* 2-Oxoglutarate => Succinyl-CoA. 2-Oxoglutarate + CoA + NAD+ <=> Succinyl-CoA + CO2 + NADH + H+ (R08549, EC 1.2.1.105). Catalysed by 2-oxoglutarate dehydrogenase E1 component: AA098_19195; dihydrolipoyl dehydrogenase: AA098_00150, AA098_19185, AA098_20080; 2-oxoglutarate dehydrogenase E2 component (dihydrolipoamide succinyltransferase): AA098_19190.
* alpha-D-Glucose 6-phosphate <=> beta-D-Fructose 6-phosphate (R02740, EC 5.3.1.9). Catalysed by glucose-6-phosphate isomerase: AA098_04355.
* L-Serine => Ammonia + Pyruvate. L-Serine <=> Pyruvate + Ammonia (R00220, EC 4.3.1.17, 4.3.1.19). Catalysed by L-serine dehydratase: AA098_13675, AA098_22495, AA098_26110; threonine dehydratase: AA098_01230, AA098_13910, AA098_15525; L-serine/L-threonine ammonia-lyase: AA098_12740.
* Ammonia => Carbamoyl phosphate. ATP + Ammonia + HCO3- <=> ADP + Carbamoyl phosphate + H2O (R00150, EC 2.7.2.2). Catalysed by carbamate kinase: AA098_22435.
* Formate => CO2. Formate + NAD+ <=> H+ + CO2 + NADH (R00519, EC 1.17.1.9). Catalysed by formate dehydrogenase major subunit: AA098_09405, AA098_24985; formate dehydrogenase iron-sulfur subunit: AA098_09400, AA098_24980; formate dehydrogenase subunit delta: AA098_09410; formate dehydrogenase subunit gamma: AA098_09395, AA098_24975.
* D-Gluconic acid => 6-Phospho-D-gluconate. ATP + D-Gluconic acid <=> ADP + 6-Phospho-D-gluconate (R01737, EC 2.7.1.12). Catalysed by gluconokinase: AA098_15385.
* Formaldehyde => Formate. S-Formylglutathione + H2O <=> Formate + Glutathione (R00527, EC 3.1.2.12). Catalysed by S-formylglutathione hydrolase: AA098_06400.
* Formaldehyde => Formate. Formaldehyde + NAD+ + H2O <=> Formate + NADH + H+ (R00604, EC 1.2.1.46). Catalysed by glutathione-independent formaldehyde dehydrogenase: AA098_25950.
* Formaldehyde => Formate. S-(Hydroxymethyl)glutathione + NAD+ <=> S-Formylglutathione + NADH + H+ (R06983, EC 1.1.1.284). Catalysed by S-(hydroxymethyl)glutathione dehydrogenase / alcohol dehydrogenase: AA098_06395.

[Modules complete in this genome]
* Serine biosynthesis, glycerate-3P => serine (M00020)
* Cysteine biosynthesis, serine => cysteine (M00021)
* Citrate cycle, first carbon oxidation, oxaloacetate => 2-oxoglutarate (M00010)
* Citrate cycle, second carbon oxidation, 2-oxoglutarate => oxaloacetate (M00011)
* Glyoxylate cycle (M00012)
* Glycolysis, core module involving three-carbon compounds (M00002)
* Pentose phosphate pathway (Pentose phosphate cycle) (M00004)
* PRPP biosynthesis, ribose-5P => PRPP (M00005)
* Pentose phosphate pathway, oxidative phase, glucose-6P => ribulose-5P (M00006)
* Pentose phosphate pathway, non-oxidative phase, fructose-6P => ribose-5P (M00007)
* Entner-Doudoroff pathway, glucose-6P => glyceraldehyde-3P + pyruvate (M00008)
* Citrate cycle (TCA cycle, Krebs cycle) (M00009)
* Glycine cleavage system (M00621)
* CAM (Crassulacean acid metabolism), dark (M00168)
* Pyruvate oxidation, pyruvate => acetyl-CoA (M00307)
* Methylcitrate cycle (M00982)
